Cationic antimicrobial peptide (CAMP) resistance - Streptomyces sp. CdTB01
KEGG pathway scx01503
Organism: Streptomyces sp. CdTB01 (Prokaryotes > Bacteria > Actinomycetota > Streptomyces)
Genes are placed on KEGG's reference pathway by orthology. The organism may not use every step.
Class: Human Diseases > Drug resistance: antimicrobial

## Interactions and regulation (reference wiring, genes placed by orthology)
* Key: -> activation, -| inhibition, => induced expression, =| repressed expression, --- binding, -+- dissociation, ..> indirect effect, -/- lost interaction, ... state change.
* AS200_23075 [prtC] -| LL-37

## Genes
* AS200_23075: calcium-binding protein [K01406; EC 3.4.24.40]
* AS200_31125: N-acetylmuramoyl-L-alanine amidase [K01448; EC 3.5.1.28]
* AS200_23350: cyclophilin [K03767; EC 5.2.1.8]
